39482.0 (lanl/friendlyNets): Glycine, serine and threonine metabolism
Organism: Faecalicatena contorta
20 reactions and 33 genes.
The model file names no subsystems; reactions are grouped by the subsystem or pathway that their identifiers have in BiGG, VMH, KEGG or MetaCyc, so a group may be only a fragment of its pathway.

- ATP + L-Aspartate ⇌ 4-Phospho-L-aspartate + ADP in the cytosol. ATP:L-aspartate 4-phosphotransferase (EC 2.7.2.4), encoded by WP_055153212.1 or WP_050640958.1.
- NADPH + H+ + 4-Phospho-L-aspartate → NADP + Phosphate + L-Aspartate4-semialdehyde in the cytosol. L-Aspartate-4-semialdehyde:NADP+ oxidoreductase (phosphorylating) (EC 1.2.1.11), encoded by WP_050640020.1.
- L-Homoserine + NAD ⇌ NADH + H+ + L-Aspartate4-semialdehyde in the cytosol. L-Homoserine:NAD+ oxidoreductase (EC 1.1.1.3), encoded by WP_154253321.1 or WP_050640960.1.
- NADP + L-Homoserine ⇌ NADPH + H+ + L-Aspartate4-semialdehyde in the cytosol. L-Homoserine:NADP+ oxidoreductase (EC 1.1.1.3), encoded by WP_154253321.1 or WP_050640960.1.
- Glycerate + ATP → 3-Phosphoglycerate + ADP + H+ in the cytosol. ATP:(R)-glycerate 3-phosphotransferase (EC 2.7.1.31), encoded by WP_050639540.1 or WP_055150487.1 or WP_055153975.1.
- NAD + 3-Phosphoglycerate ⇌ 3-Phosphonooxypyruvate + NADH + H+ in the cytosol. 3-Phospho-D-glycerate:NAD+ 2-oxidoreductase (EC 1.1.1.95), encoded by WP_055154916.1 or WP_050642235.1 or WP_055155252.1 or WP_055150736.1.
- phosphoserine + 2-Oxoglutarate ⇌ L-Glutamate + 3-Phosphonooxypyruvate in the cytosol. 3-Phosphoserine:2-oxoglutarate aminotransferase (EC 2.6.1.52), encoded by WP_050642234.1.
- NADP + Glycerate ⇌ Hydroxypyruvate + NADPH + H+ in the cytosol. D-Glycerate:NADP+ 2-oxidoreductase (EC 1.1.1.79, 1.1.1.81), encoded by WP_055150538.1.
- NAD + Glycerate ⇌ NADH + H+ + Hydroxypyruvate in the cytosol. D-Glycerate:NAD+ 2-oxidoreductase (EC 1.1.1.26, 1.1.1.29, 1.1.1.81), encoded by WP_055150538.1.
- O-Phospho-L-homoserine + H2O → Phosphate + L-Threonine in the cytosol. O-phospho-L-homoserine phosphate-lyase (adding water;L-threonine-forming) (EC 4.2.3.1, 4.2.99.2), encoded by WP_055150339.1.
- L-Threonine → 2-Oxobutyrate + NH3 in the cytosol. L-threonine ammonia-lyase (2-oxobutanoate-forming) (EC 4.3.1.19), encoded by WP_055151296.1 or WP_050640695.1.
- NAD + L-Threonine ⇌ L-2-Amino-acetoacetate + NADH + H+ in the cytosol. L-Threonine:NAD+ oxidoreductase (EC 1.1.1.103), encoded by WP_050640125.1 or WP_055153843.1.
- L-Threonine ⇌ Glycine + Acetaldehyde in the cytosol. L-threonine acetaldehyde-lyase (glycine-forming) (EC 4.1.2.5), encoded by WP_055154810.1.
- H2O + Glycine + 5-10-Methylenetetrahydrofolate ⇌ Tetrahydrofolate + L-Serine in the cytosol. 5,10-Methylenetetrahydrofolate:glycine hydroxymethyltransferase (EC 2.1.2.1), encoded by WP_050639979.1.
- L-Serine → NH3 + Pyruvate in the cytosol. L-serine ammonia-lyase (EC 4.2.1.13, 4.3.1.17, 4.3.1.19), encoded by (WP_055155226.1 and (WP_055153893.1 or WP_050642389.1)) or WP_055151296.1 or WP_050640695.1.
- L-Serine + Indoleglycerol phosphate → H2O + L-Tryptophan + Glyceraldehyde3-phosphate in the cytosol. L-serine hydro-lyase [adding 1-C-(indol-3-yl)glycerol 3-phosphate; L-tryptophan and glyceraldehyde-3-phosphate-forming] (EC 4.2.1.20), encoded by WP_055155271.1 and WP_050642510.1.
- L-Serine + Homocysteine → H2O + (2R)-2-azaniumyl-4-{[(2R)-2-azaniumyl-2-carboxylatoethyl]sulfanyl}butanoate in the cytosol. L-serine hydro-lyase (adding homocysteine; L-cystathionine-forming) (EC 4.2.1.22), no gene assigned.
- L-Allothreonine ⇌ Glycine + Acetaldehyde in the cytosol. L-Allothreonine acetaldehyde-lyase (EC 4.1.2.48, 4.1.2.49, 4.1.2.5), encoded by WP_055154810.1.
- Acetyl-CoA + Glycine → CoA + L-2-Amino-acetoacetate in the cytosol. Acetyl-CoA:glycine C-acetyltransferase (EC 2.3.1.29), encoded by WP_055153841.1.
- NAD + Choline ⇌ Betaine aldehyde + NADH + H+ in the cytosol. choline dehydrogenase (EC 1.1.1.1), encoded by WP_055151027.1 or WP_055152602.1 or WP_055152608.1 or WP_055155189.1 or WP_055150541.1 or WP_055149900.1.

Genes: WP_055155226.1, WP_055153893.1, WP_050642389.1, WP_055151296.1, WP_050640695.1, WP_055153212.1, WP_050640958.1, WP_050639540.1, WP_055150487.1, WP_055153975.1, WP_050639979.1, WP_154253321.1, WP_050640960.1, WP_050640020.1, WP_055150538.1, WP_055150339.1, WP_055154916.1, WP_050642235.1, WP_055155252.1, WP_055150736.1, WP_050640125.1, WP_055153843.1, WP_055154810.1, WP_055151027.1, WP_055152602.1, WP_055152608.1, WP_055155189.1, WP_055150541.1, WP_055149900.1, WP_055155271.1, WP_050642510.1, WP_055153841.1, WP_050642234.1